AGORA2 Streptococcus mutans NCTC 11060, a genome-scale metabolic model of Streptococcus mutans NCTC 11060: subsystems with one or two reactions

- 2-Hydroxymuconate <-> 4-Oxalocrotonate in the cytosol. 4-oxalocrotonate tautomerase (EC 5.3.2.6), encoded by D821_RS04805 or D821_RS04705.
- 2-Carboxy-2,5-dihydro-5-oxofuran-2-acetate + proton -> 5-Oxo-4,5-dihydrofuran-2-acetate + Carbon dioxide in the cytosol. 4-carboxymuconolactone decarboxylase (EC 4.1.1.44), encoded by D821_RS06525 or WP_002262054.1.
Subsystem: Benzoate degradation

- ATP + Dimethylallyl diphosphate + proton <-> Isopentenyladenosine-5-triphosphate + Diphosphate in the cytosol. 2-Isopentenyl-diphosphate:ATP delta2-isopentenyltransferase, encoded by WP_002312715.1 or D821_RS05335.
- ADP + Dimethylallyl diphosphate + proton <-> Isopnetenyladenosine-5-diphosphate + Diphosphate in the cytosol. 2-Isopentenyl-diphosphate:ADP delta2-isopentenyltransferase, encoded by WP_002312715.1 or D821_RS05335.
Subsystem: Zeatin biosynthesis

- 3-hydroxypropanoyl-CoA(4-) <-> Water + acryloyl-CoA(4-) in the cytosol. 3-Hydroxypropionyl-CoA hydro-lyase, encoded by WP_002266578.1.
Subsystem: Carbon fixation pathways in prokaryotes

- Acetyl-CoA + cortisol <-> Coenzyme A + Hydrocortisone acetate in the cytosol. Acetyl-CoA:cortisol O-acetyltransferase, encoded by WP_002265713.1.
Subsystem: Steroid metabolism

- Holocarboxylase (biotin covalent bound to Lys residue of apoC) + ATP + Bicarbonate -> ADP + Carboxybiotin-carboxyl-carrier protein + proton + hydrogenphosphate in the cytosol. biotin-carboxyl-carrier-protein:carbon-dioxide ligase (ADP-forming), encoded by (D821_RS01920 and D821_RS01910 and D821_RS02645 and unknown gene) or WP_002312223.1.
Subsystem: Biotin metabolism

- Biuret + Water <-> Allophanate + Ammonium in the cytosol. biuret amidohydrolase, encoded by D821_RS08930 or WP_002273035.1.
- Biuret + Water + proton <-> Carbon dioxide + Ammonium + Urea in the cytosol. Biuret amidohydrolase, encoded by D821_RS08930 or WP_002273035.1.
Subsystem: Atrazine degradation

- Benzamide + Water -> benzoate + Ammonium in the cytosol. Acylamide aminohydrolase (EC 3.5.1.4), encoded by D821_RS01140.
Subsystem: Aminobenzoate degradation

- (3S)-Citryl-CoA <-> Acetyl-CoA + proton + Oxaloacetate in the cytosol. (3S)-citryl-CoA oxaloacetate-lyase (acetyl-CoA-forming), encoded by WP_002313117.1.
- 2-Oxobutanoate + Carbon dioxide <-> proton + Methyloxaloacetate in the cytosol. methyloxaloacetate carboxy-lyase (2-oxobutanoate-forming), encoded by WP_050557389.1 or D821_RS05475.
Subsystem: C5-branched dibasic acid metabolism

- 4-Methylmuconolactone <-> 3-Methylmuconolactone in the cytosol. 4-Carboxymethyl-4-methylbut-2-en-1,4-olide methylmutase, encoded by WP_002312222.1.
Subsystem: Toluene degradation

- hydroxymethylglutathione + Nicotinamide adenine dinucleotide <-> S-formylglutathionate(1-) + proton + Nicotinamide adenine dinucleotide - reduced in the cytosol. formaldehyde dehydrogenase (EC 1.1.1, 1.1.1.284), encoded by WP_002263486.1 or D821_RS09030.
- S-(hydroxymethyl)glutathione(1-) + Nicotinamide adenine dinucleotide phosphate <-> S-formylglutathionate(1-) + proton + Nicotinamide adenine dinucleotide phosphate - reduced in the cytosol. S-(hydroxymethyl)glutathione:NADP+ oxidoreductase (EC 1.1.1.284), encoded by WP_002263486.1 or D821_RS09030.
Subsystem: Methane metabolism

- Glycodeoxycholic Acid + Water -> deoxycholic acid + Glycine + proton in the extracellular space. Glycodeoxycholate hydrolysis by bile salt hydrolase (EC 3.5.1.24), encoded by D821_RS06515 or WP_024782852.1.
- Water + Taurodeoxycholic acid -> deoxycholic acid + Taurine in the extracellular space. Taurodeoxycholate hydrolysis by bile salt hydrolase (EC 3.5.1.24), encoded by D821_RS06515 or WP_024782852.1.
Subsystem: Bile acid metabolism

- L-Glutamyl-tRNA(Glu) + proton + Nicotinamide adenine dinucleotide phosphate - reduced -> L-Glutamate 1-semialdehyde + Nicotinamide adenine dinucleotide phosphate + tRNA (Glu) in the cytosol. glutamyl-tRNA reductase (EC 1.2.1.70), no gene assigned.
- ATP + L-glutamate + tRNA (Glu) -> AMP + L-Glutamyl-tRNA(Glu) + Diphosphate in the cytosol. Glutamyl-tRNA synthetase (EC 6.1.1.17), encoded by D821_RS08165.
Subsystem: tRNA Charging

- Water + Nicotinamide adenine dinucleotide + trans-Citral <-> Geranic acid + 2 proton + Nicotinamide adenine dinucleotide - reduced in the cytosol. geranial:NAD+ oxidoreductase, encoded by WP_002264294.1 or D821_RS05255.
Subsystem: Geraniol degradation

- Water + Isochorismate -> 2,3-Dihydro-2,3-dihydroxybenzoate + Pyruvate in the cytosol. isochorismatase (EC 3.3.2.1), encoded by I6L88_RS00675 [WP_002263473.1].
Subsystem: Biosynthesis of siderophore group nonribosomal peptides

- Protein serine <-> [Protein]-D-serine in the cytosol. [Protein]-L-serine epimerase, encoded by racE [WP_002264058.1] or D821_RS02000.
- ATP + Protein histidine -> ADP + proton + Protein N-pros-phosphohistidine in the cytosol. ATP:protein-L-histidine N(pi)-phosphotransferase, encoded by I6L88_RS00060 [WP_002263443.1] or D821_RS00955 or D821_RS03760.
Subsystem: Histone phosphorylation

- cis-2-Methyl-5-isopropylhexa-2,5-dienal + Water + Nicotinamide adenine dinucleotide <-> cis-2-Methyl-5-isopropylhexa-2,5-dienoic acid + 2 proton + Nicotinamide adenine dinucleotide - reduced in the cytosol. cis-2-Methyl-5-isopropylhexa-2,5-dienal dehydrogenase, encoded by D821_RS05255 or WP_002264294.1.
- Water + Nicotinamide adenine dinucleotide + trans-2-Methyl-5-isopropylhexa-2,5-dienal <-> 2 proton + Nicotinamide adenine dinucleotide - reduced + trans-2-Methyl-5-isopropylhexa-2,5-dienoic acid in the cytosol. trans-2-Methyl-5-isopropylhexa-2,5-dienal dehydrogenase, encoded by D821_RS05255 or WP_002264294.1.
Subsystem: Limonene and pinene degradation

- Water + N-Methyl-2-oxoglutaramate <-> 2-Oxoglutarate + methylammonium in the cytosol. N-Methyl-2-oxoglutaramate methylamidohydrolase, encoded by D821_RS0109680 or WP_002312853.1.
Subsystem: Primary amine metabolism

- (Z)-Phenylacetaldehyde oxime <-> Benzyl cyanide + Water in the cytosol. (Z)-phenylacetaldehyde-oxime hydro-lyase, encoded by D821_RS01540 or WP_002304442.1.
Subsystem: Cyanoamino acid metabolism

- Water + Diphosphate -> proton + 2 hydrogenphosphate in the cytosol. Inorganic Diphosphatase (EC 3.6.1.1), encoded by D821_RS02155 or WP_002264043.1.
Subsystem: Oxidative phosphorylation

- ATP + Lipoate <-> lipoyl-AMP(1-) + Diphosphate in the cytosol. RE1944 (EC 2.3.1.65), encoded by D821_RS08980.
Subsystem: Lipoate metabolism

- 1,2-Dehydroreticulinium + Nicotinamide adenine dinucleotide phosphate - reduced <-> Nicotinamide adenine dinucleotide phosphate + (R)-Reticuline in the cytosol. (R)-reticuline:NADP+ oxidoreductase, encoded by WP_002268394.1.
Subsystem: Isoquinoline alkaloid biosynthesis

- Water + Sedoheptulose 1,7-bisphosphate -> hydrogenphosphate + Sedoheptulose 7-phosphate in the cytosol. Sedoheptulose 1,7-bisphosphate 1-phosphohydrolase, encoded by D821_RS03045.
Subsystem: Carbon fixation in photosynthetic organisms

- Water + Se-Adenosylselenohomocysteine -> Adenosine + Selenohomocysteine in the cytosol. Se-Adenosylselenohomocysteine Hydrolase (EC 3.3.1.1), encoded by I6L88_RS00675 [WP_002263473.1].
Subsystem: Selenoamino acid metabolism

- 2 proton + 2 superoxide -> Hydrogen peroxide + O2 in the cytosol. Superoxide Dismutase (EC 1.15.1.1), encoded by D821_RS06780.
- Hydrogen peroxide + Reduced thioredoxin -> 2 Water + Oxidized thioredoxin in the cytosol. hydrogen peroxide reductase (thioredoxin) (EC 1.11.1.7), encoded by D821_RS01370 or WP_002265513.1.
Subsystem: ROS detoxification

- Water + Hypotaurine + Nicotinamide adenine dinucleotide <-> proton + Nicotinamide adenine dinucleotide - reduced + Taurine in the cytosol. Hypotaurine:NAD+ Oxidoreductase, encoded by WP_002270468.1.
- L-arginine + Taurine <-> Ornithine + Taurocyamine in the cytosol. L-arginine:taurine amidinotransferase, encoded by D821_RS07435.
Subsystem: Taurine and hypotaurine metabolism

- ATP + Dephospho-CoA + proton <-> Adenine + 2-(5-triphosphoribosyl)-3-dephospho-CoA in the cytosol. triphosphoribosyl-dephospho-CoA synthase, encoded by D821_RS02215 or upp [WP_002262598.1] or D821_RS05820.
Subsystem: Others

- N-[(R)-pantothenoyl]-L-cysteinate + ATP <-> N-((R)-4-Phosphopantothenoyl)-L-cysteine + ADP + proton in the cytosol. ATP:Pantothenate 4-Phosphotransferase (EC 2.7.1.33), encoded by D821_RS04540.
Subsystem: CoA catabolism

- Nicotinamide adenine dinucleotide + 5beta-cholestane-3alpha,7alpha,26-triol <-> proton + Nicotinamide adenine dinucleotide - reduced + 3alpha,7alpha-dihydroxy-5beta-cholestan-26-al in the cytosol. Alcohol Dehydrogenase Bile Acid Biosynthesis, encoded by D821_RS01375 or D821_RS08915.
Subsystem: Bile acid synthesis